AGORA2 Helicobacter pylori Hp A 17: Ubiquinone and other terpenoid-quinone biosynthesis
Organism: Helicobacter pylori Hp A 17
19 reactions and 8 genes.
Reactions are grouped by the subsystem they have in other AGORA2 strains.

- 2-Demethylmenaquinone 8 + S-Adenosyl-L-methionine ⇌ S-Adenosyl-L-homocysteine + H+ + Menaquinone 8 in the cytoplasm. S-adenosylmethione:2-demthylmenaquinone methyltransferase (menaquinone 8), encoded by 992036.3.1566.peg. MetaNetX MNXR68360.
- chorismate → 3-[(1-Carboxyvinyl)oxy]benzoate + H2O in the cytoplasm. Chorismate dehydratase, encoded by 992036.3.866.peg.
- 3-[(1-Carboxyvinyl)oxy]benzoate + S-Adenosyl-L-methionine + H2O → 6-Amino-6-deoxyfutalosine + Bicarbonate + L-methionine in the cytoplasm. Aminodeoxyfutalosine synthase, encoded by 992036.3.728.peg.
- 6-Amino-6-deoxyfutalosine + H2O → Futalosinate + Ammonium in the cytoplasm. Aminodeoxyfutalosine deaminase, encoded by 992036.3.177.peg.
- Futalosinate + H2O → Dehypoxanthine futalosinate + Hypoxanthine in the cytoplasm. Futalosine hydrolase, encoded by 992036.3.177.peg.
- S-Adenosyl-L-methionine + Dehypoxanthine futalosinate → Cyclic dehypoxanthine futalosine + 5-Deoxyadenosine + H+ + L-methionine in the cytoplasm. Dehypoxanthine futalosine:S-adenosyl-L-methionine oxidoreductase (cyclizing), encoded by 992036.3.730.peg.
- Cyclic dehypoxanthine futalosine → 1,4-dihydroxy-6-naphthoate + D-Glyceraldehyde in the cytoplasm. 1,4-dihydroxy-6-naphthoate synthase (predicted reaction), encoded by 992036.3.242.peg.
- 1,4-dihydroxy-6-naphthoate + H+ + all-trans-Octaprenyl diphosphate → 2-Demethylmenaquinol 8 + CO2 + Diphosphate in the cytoplasm. 1,4-dihydroxy-6-naphthoate octaprenyltransferase (predicted reaction), encoded by 992036.3.1169.peg or 992036.3.1481.peg.
- 2-Demethylmenaquinol 8 + S-Adenosyl-L-methionine → S-Adenosyl-L-homocysteine + H+ + Menaquinol 8 in the cytoplasm. S-adenosylmethione:2-demthylmenaquinole methyltransferase (menaquinone 8) (EC 2.1.1.163), no gene assigned. MetaNetX MNXR710.
- 6-Amino-6-deoxyfutalosine + H2O → Adenine + Dehypoxanthine futalosinate + H+ in the cytoplasm. Aminodeoxyfutalosine nucleosidase, encoded by 992036.3.177.peg.
- chorismate → 4-hydroxybenzoate + Pyruvate in the cytoplasm. Chorismate pyruvate lyase (EC 4.1.3.40), no gene assigned. MetaNetX MNXR1161.
- 4-hydroxybenzoate + all-trans-Octaprenyl diphosphate → 3-Octaprenyl-4-hydroxybenzoate + Diphosphate in the cytoplasm. Hydroxybenzoate octaprenyltransferase (EC 2.5.1.39), no gene assigned. MetaNetX MNXR55621.
- 3-Octaprenyl-4-hydroxybenzoate + H+ → 2-Octaprenylphenol + CO2 in the cytoplasm. Octaprenyl-hydroxybenzoate decarboxylase (EC 4.1.1.-), no gene assigned. MetaNetX MNXR3978.
- 2-Octaprenylphenol + 2 ATP + 3 H2O + NAD+ → 2-Octaprenyl-6-hydroxyphenol + 2 ADP + 3 H+ + NADH + 2 phosphate in the cytoplasm. 2-Octaprenylphenol hydroxylase (anaerobic), no gene assigned. MetaNetX MNXR3981.
- 2-Octaprenyl-6-hydroxyphenol + S-Adenosyl-L-methionine → 2-Octaprenyl-6-methoxyphenol + S-Adenosyl-L-homocysteine + H+ in the cytoplasm. 2-octaprenyl-6-hydroxyphenol methylase (EC 2.1.1.222, 2.1.1.64), no gene assigned. MetaNetX MNXR3953.
- 2-Octaprenyl-6-methoxyphenol + 2 ATP + 3 H2O + NAD+ → 2-Octaprenyl-6-methoxy-1,4-benzoquinol + 2 ADP + 3 H+ + NADH + 2 phosphate in the cytoplasm. 2-octaprenyl-6-methoxyphenol hydroxylase (anaerobic) (EC 1.14.13.-), no gene assigned.
- 2-Octaprenyl-6-methoxy-1,4-benzoquinol + S-Adenosyl-L-methionine → 2-Octaprenyl-3-methyl-6-methoxy- 1,4-benzoquinol + S-Adenosyl-L-homocysteine + H+ in the cytoplasm. 2-Octaprenyl-6-methoxy-benzoquinol methylase (EC 2.1.1.201), no gene assigned. MetaNetX MNXR69584.
- 2-Octaprenyl-3-methyl-6-methoxy- 1,4-benzoquinol + 2 ATP + 3 H2O + NAD+ → 2-Octaprenyl-3-methyl-5-hydroxy-6-methoxy-1,4-benzoquinol + 2 ADP + 3 H+ + NADH + 2 phosphate in the cytoplasm. 2-Octaprenyl-3-methyl-6-methoxy-1,4-benzoquinol hydroxylase (anaerobic) (EC 1.14.13.-), no gene assigned. MetaNetX MNXR69587.
- 2-Octaprenyl-3-methyl-5-hydroxy-6-methoxy-1,4-benzoquinol + S-Adenosyl-L-methionine → S-Adenosyl-L-homocysteine + H+ + Ubiquinol-8 in the cytoplasm. 3-Dimethylubiquinonol 3-methyltransferase (EC 2.1.1.64), no gene assigned. MetaNetX MNXR1632.

Genes: 992036.3.177.peg, 992036.3.728.peg, 992036.3.1566.peg, 992036.3.866.peg, 992036.3.1169.peg, 992036.3.1481.peg, 992036.3.242.peg, 992036.3.730.peg